v4.1.2 (Halion1/dFBA-Y.lipo): genome-scale metabolic model of Yarrowia lipolytica
File yalinewpathways 1.0.xml in the GitHub repository Halion1/dFBA-Y.lipo.

The model has 1947 reactions, 1688 metabolites and 850 genes. Metabolites by compartment: cytoplasm 583, mitochondrion 286, extracellular 167, peroxisome 124, endoplasmic reticulum membrane 103, endoplasmic reticulum 89, lipid particle 83, Golgi 71, cell envelope 49, nucleus 46, mitochondrial membrane 36, vacuole 18, vacuolar membrane 17, Golgi membrane 16.

Subsystems (reactions, genes):
- Reactions with no subsystem: 679, 183
- Biosynthesis of secondary metabolites: 401, 246
- Biosynthesis of antibiotics: 279, 200
- Exchange and demand reactions: 160, 0
- Biosynthesis of amino acids: 138, 97
- Fatty acid metabolism: 106, 33
- Carbon metabolism: 102, 98
- Purine metabolism: 85, 52
- Peroxisome: 83, 24
- Fatty acid degradation: 81, 25
- Sphingolipid metabolism: 80, 10
- Biosynthesis of unsaturated fatty acids: 79, 17
- Pyrimidine metabolism: 77, 29
- Gluconeogenesis: 68, 49
- Glycolysis: 68, 49
- Valine, leucine and isoleucine degradation: 55, 26
- 2-Oxocarboxylic acid metabolism: 54, 30
- Cysteine and methionine metabolism: 52, 35
- Inositol phosphate metabolism: 51, 18
- Pyruvate metabolism: 50, 47
- Glycerophospholipid metabolism: 46, 30
- Glycine, serine and threonine metabolism: 42, 33
- Fatty acid elongation: 42, 7
- Terpenoid backbone biosynthesis: 36, 15
- Aminoacyl-tRNA biosynthesis: 36, 35
- Phenylalanine, tyrosine and tryptophan biosynthesis: 35, 20
- Glyoxylate and dicarboxylate metabolism: 35, 41
- Arginine and proline metabolism: 33, 19
- Tyrosine metabolism: 33, 18
- Citrate cycle (TCA cycle): 33, 31
- Fatty acid biosynthesis: 32, 15
- Glycerolipid metabolism: 31, 29
- Alanine, aspartate and glutamate metabolism: 30, 21
- Nicotinate and nicotinamide metabolism: 30, 20
- One carbon pool by folate: 29, 17
- Pantothenate and CoA biosynthesis: 25, 17
- Tryptophan metabolism: 25, 24
- Phosphatidylinositol signaling system: 25, 8
- Steroid biosynthesis: 25, 19
- Propanoate metabolism: 23, 28
- Amino sugar and nucleotide sugar metabolism: 23, 26
- Glutathione metabolism: 23, 21
- Valine, leucine and isoleucine biosynthesis: 22, 11
- Arginine biosynthesis: 22, 15
- Pentose phosphate pathway: 21, 20
- Histidine metabolism: 20, 11
- Starch and sucrose metabolism: 19, 26
- Phenylalanine metabolism: 19, 12
- beta-Alanine metabolism: 19, 11
- Fructose and mannose metabolism: 19, 15
- Lysine degradation: 18, 18
- Sulfur metabolism: 16, 35
- Lysine biosynthesis: 16, 13
- Oxidative phosphorylation: 16, 64
- Autophagy - yeast: 15, 6
- Pentose and glucuronate interconversions: 15, 23
- Porphyrin and chlorophyll metabolism: 14, 13
- Thiamine metabolism: 13, 7
- Galactose metabolism: 13, 10
- Model specific: 12, 0
- Riboflavin metabolism: 12, 9
- Folate biosynthesis: 12, 8
- Alkane metabolism: 12, 13
- Selenocompound metabolism: 11, 11
- Biotin metabolism: 11, 12
- Ubiquinone and other terpenoid-quinone biosynthesis: 10, 11
- ABC transporters: 10, 2
- Butanoate metabolism: 9, 8
- Vitamin B6 metabolism: 8, 4
- Glycosylphosphatidylinositol (GPI)-anchor biosynthesis: 7, 9
- Transport, ER membrane to vacuolar membrane: 7, 0
- Transport, ER membrane to cell envelope: 7, 0
- Transport, extracellular: 7, 2
- MAPK signaling pathway - yeast: 6, 15
- Synthesis and degradation of ketone bodies: 6, 5
- Transport, ER membrane to lipid particle: 6, 0
- Longevity regulating pathway - multiple species: 5, 7
- Meiosis - yeast: 5, 4
- Transport, ER membrane to Golgi membrane: 5, 0
- Nitrogen metabolism: 4, 4
- Transport, ER membrane to mitochondrial membrane: 4, 0
- C5-Branched dibasic acid metabolism: 3, 3
- Monobactam biosynthesis: 3, 3
- N-Glycan biosynthesis: 3, 3
- RNA degradation: 3, 2
- Taurine and hypotaurine metabolism: 3, 3
- Sesquiterpenoid and triterpenoid biosynthesis: 3, 2
- Transport, ER membrane: 3, 0
- Transport, lipid particle: 3, 0
- Atrazine degradation: 2, 3
- Other types of O-glycan biosynthesis: 2, 7
- Various types of N-glycan biosynthesis: 2, 5
- Phosphonate and phosphinate metabolism: 2, 2
- Carbapenem biosynthesis: 2, 2
- Phagosome: 2, 13
- AGE-RAGE signaling pathway in diabetic complications: 2, 1
- Transport, envelope: 2, 0
- Transport, nucleus: 2, 0
- Transport, mitochondrial membrane: 2, 0
- Transport, peroxisome: 2, 3
- Cell cycle - yeast: 1, 1
- Mannose type O-glycan biosynthesis: 1, 3
- Sulfur relay system: 1, 2
- Transport, vacuolar membrane: 1, 0
- Transport, ER membrane to nucleus: 1, 0
- Transport, mitochondrion: 1, 0

Biomass reaction Biomass production: 0.0757 AMP + 86.7881 ATP + 0.4068 chitin + 0.0578 CMP + 0.0383 dAMP + 0.0377 dCMP + 0.0377 dGMP + 0.0383 dTMP + 0.093 GMP + 0.0032 trehalose + 0.0623 UMP + 0.4415 (1-3)-beta-D-glucan + 0.1104 mannan + protein + lipids => 86.7881 ADP + 86.7881 phosphate + biomass